AGORA2 Clostridiaceae nov ERR2221146: Galactose metabolism
Organism: Clostridiaceae nov ERR2221146
7 reactions and 15 genes.

1. galactose-6-phosphate isomerase, EC 5.3.1.26
   6-Phospho-D-galactose <-> D-Tagatose 6-phosphate  (cytosol)
   Genes: ERR2221146.contigs.RAST.CDS.3676 or ERR2221146.contigs.RAST.CDS.3675

2. UTP-Glucose-1-Phosphate Uridylyltransferase, EC 2.7.7.9
   D-Glucose 1-phosphate + proton + UTP <-> Diphosphate + UDPglucose  (cytosol)
   Genes: ERR2221146.contigs.RAST.CDS.2969 or ERR2221146.contigs.RAST.CDS.857

3. UDPglucose 4-Epimerase, EC 5.1.3.2
   UDPglucose <-> UDP-D-galactose(2-)  (cytosol)
   Genes: ERR2221146.contigs.RAST.CDS.3080 or ERR2221146.contigs.RAST.CDS.882

4. Galactose-1-Phosphate Uridylyltransferase, EC 2.7.7.10, 2.7.7.64
   D-galactopyranose 1-phosphate + proton + UTP <-> Diphosphate + UDP-D-galactose(2-)  (cytosol)
   Genes: ERR2221146.contigs.RAST.CDS.881 or ERR2221146.contigs.RAST.CDS.3206

5. b-galactosidase, EC 3.2.1.23
   Water + Lactose -> D-Galactose + D-glucose  (cytosol)
   Genes: ERR2221146.contigs.RAST.CDS.416 or ERR2221146.contigs.RAST.CDS.1510 or ERR2221146.contigs.RAST.CDS.2316 or ERR2221146.contigs.RAST.CDS.411

6. Galactokinase, EC 2.7.1.6
   ATP + D-Galactose -> ADP + D-galactopyranose 1-phosphate + proton  (cytosol)
   Genes: ERR2221146.contigs.RAST.CDS.883

7. Tagatose-bisphosphate aldolase, EC 4.1.2.40
   D-Tagatose 1,6-biphosphate <-> Dihydroxyacetone phosphate + Glyceraldehyde 3-phosphate  (cytosol)
   Genes: ERR2221146.contigs.RAST.CDS.1820 or ERR2221146.contigs.RAST.CDS.3674